One subsystem of iYL1228 strain model KP9723, a genome-scale metabolic model of Klebsiella pneumoniae strain KP9723: 240 reactions and 4 genes (part 2 of 2).

- Glycerol 3-phosphate [extracellular space] <-> Glycerol 3-phosphate [periplasm]. Glycerol-3-phosphate transport via diffusion (extracellular to periplasm), encoded by ompC or KPN_02430 or ompN.
- (R)-Glycerate [extracellular space] <-> (R)-Glycerate [periplasm]. D-glycerate transport via diffusion (extracellular to periplasm), encoded by ompC or KPN_02430 or ompN.
- Glycolate C2H3O3 [extracellular space] <-> Glycolate C2H3O3 [periplasm]. Glycolate transport via diffusion (extracellular to periplasm), encoded by ompC or KPN_02430 or ompN.
- Glycerol [extracellular space] <-> Glycerol [periplasm]. Glycerol transport via diffusion (extracellular to periplasm), encoded by ompC or KPN_02430 or ompN.
- Glycine [extracellular space] <-> Glycine [periplasm]. Glycine transport via diffusion (extracellular to periplasm), encoded by ompC or KPN_02430 or ompN.
- GMP C10H12N5O8P [extracellular space] <-> GMP C10H12N5O8P [periplasm]. GMP transport via diffusion (extracellular to periplasm), encoded by ompC or KPN_02430 or ompN.
- Guanosine [extracellular space] <-> Guanosine [periplasm]. Guanosine transport via diffusion (extracellular to periplasm), encoded by ompC or KPN_02430 or ompN.
- Oxidized glutathione [extracellular space] <-> Oxidized glutathione [periplasm]. Glutathione (ox) transport via diffusion (extracellular to periplasm), encoded by ompC or KPN_02430 or ompN.
- Reduced glutathione [extracellular space] <-> Reduced glutathione [periplasm]. Glutathione transport via diffusion (extracellular to periplasm), encoded by ompC or KPN_02430 or ompN.
- GTP C10H12N5O14P3 [extracellular space] <-> GTP C10H12N5O14P3 [periplasm]. GTP transport via diffusion (extracellular to periplasm), encoded by ompC or KPN_02430 or ompN.
- Hydrogen peroxide [extracellular space] <-> Hydrogen peroxide [periplasm]. Hydrogen peroxide transport via diffusion (external), encoded by ompC or KPN_02430 or ompN.
- Hydrogen sulfide [extracellular space] <-> Hydrogen sulfide [periplasm]. H2s transport via diffusion (extracellular to periplasm), encoded by ompC or KPN_02430 or ompN.
- Hydrogen [extracellular space] <-> Hydrogen [periplasm]. Hydrogen transport via diffusion (extracellular to periplasm), encoded by ompC or KPN_02430 or ompN.
- 3-hydroxycinnamic acid [extracellular space] <-> 3-hydroxycinnamic acid [periplasm]. 3-hydroxycinnamic acid transport via diffusion (extracellular to periplasm), encoded by ompC or KPN_02430 or ompN.
- Mercury charged 2 Hg [extracellular space] <-> Mercury charged 2 Hg [periplasm]. Mercury (Hg+2) transport via diffusion (extracellular to periplasm), encoded by ompC or KPN_02430 or ompN.
- L-Histidine [extracellular space] <-> L-Histidine [periplasm]. L-histidine transport via diffusion (extracellular to periplasm), encoded by ompC or KPN_02430 or ompN.
- L-Homoserine [extracellular space] <-> L-Homoserine [periplasm]. L-homoserine transport via diffusion (extracellular to periplasm), encoded by ompC or KPN_02430 or ompN.
- 3-(3-hydroxy-phenyl)propionate [extracellular space] <-> 3-(3-hydroxy-phenyl)propionate [periplasm]. 3-(3-hydroxyphenyl)propionate transport via diffusion (extracellular to periplasm), encoded by ompC or KPN_02430 or ompN.
- Hexanoate (n-C6:0) [periplasm] -> Hexanoate (n-C6:0) [extracellular space]. Hexanoate transport via diffusion (extracellular to periplasm), encoded by ompC or KPN_02430 or ompN.
- Hypoxanthine [extracellular space] <-> Hypoxanthine [periplasm]. Hypoxanthine transport via diffusion (extracellular to periplasm), encoded by ompC or KPN_02430 or ompN.
- H+ [extracellular space] <-> H+ [periplasm]. Proton transport via diffusion (extracellular to periplasm), encoded by ompC or KPN_02430 or ompN.
- L-Idonate [extracellular space] <-> L-Idonate [periplasm]. L-idonate transport via diffusion (extracellular to periplasm), encoded by ompC or KPN_02430 or ompN.
- L-Isoleucine [extracellular space] <-> L-Isoleucine [periplasm]. L-isoleucine transport via diffusion (extracellular to periplasm), encoded by ompC or KPN_02430 or ompN.
- IMP C10H11N4O8P [extracellular space] <-> IMP C10H11N4O8P [periplasm]. IMP transport via diffusion (extracellular to periplasm), encoded by ompC or KPN_02430 or ompN.
- Indole [extracellular space] <-> Indole [periplasm]. Indole transport via diffusion (extracellular to periplasm), encoded by ompC or KPN_02430 or ompN.
- Myo-Inositol [extracellular space] <-> Myo-Inositol [periplasm]. Inositol transport via diffusion (extracellular to periplasm), encoded by ompC or KPN_02430 or ompN.
- Isethionic acid [extracellular space] <-> Isethionic acid [periplasm]. Isethionate transport via diffusion (extracellular to periplasm), encoded by ompC or KPN_02430 or ompN.
- Potassium [extracellular space] <-> Potassium [periplasm]. Potassium transport via diffusion (extracellular to periplasm), encoded by ompC or KPN_02430 or ompN.
- L-Lactate [extracellular space] <-> L-Lactate [periplasm]. L-lactate transport via diffusion (extracellular to periplasm), encoded by ompC or KPN_02430 or ompN.
- Lactose C12H22O11 [extracellular space] <-> Lactose C12H22O11 [periplasm]. Lactose transport via diffusion (extracellular to periplasm), encoded by ompC or KPN_02430 or ompN.
- L-Leucine [extracellular space] <-> L-Leucine [periplasm]. L-leucine transport via diffusion (extracellular to periplasm), encoded by ompC or KPN_02430 or ompN.
- L-Lysine [extracellular space] <-> L-Lysine [periplasm]. L-lysine transport via diffusion (extracellular to periplasm), encoded by ompC or KPN_02430 or ompN.
- L-Lyxose [extracellular space] <-> L-Lyxose [periplasm]. L-Lyxose transport via diffusion (extracellular to periplasm), encoded by ompC or KPN_02430 or ompN.
- D-Malate [periplasm] -> D-Malate [extracellular space]. D-Malate transport via diffusion (extracellular to periplasm), encoded by ompC or KPN_02430 or ompN.
- L-Malate [extracellular space] <-> L-Malate [periplasm]. Malate transport via diffusion (extracellular to periplasm), encoded by ompC or KPN_02430 or ompN.
- D-Mannose 6-phosphate [extracellular space] <-> D-Mannose 6-phosphate [periplasm]. Mannose 6-phosphate transport via diffusion (extracellular to periplasm), encoded by ompC or KPN_02430 or ompN.
- 2(alpha-D-Mannosyl)-D-glycerate [extracellular space] <-> 2(alpha-D-Mannosyl)-D-glycerate [periplasm]. 2-O-alpha-mannosyl-D-glycerate transport via diffusion (extracellular to periplasm), encoded by ompC or KPN_02430 or ompN.
- D-Mannose [extracellular space] <-> D-Mannose [periplasm]. D-mannose transport via diffusion (extracellular to periplasm), encoded by ompC or KPN_02430 or ompN.
- Melibiose C12H22O11 [extracellular space] <-> Melibiose C12H22O11 [periplasm]. Melibiose transport via diffusion (extracellular to periplasm), encoded by ompC or KPN_02430 or ompN.
- D-Methionine [extracellular space] <-> D-Methionine [periplasm]. D-methionine transport via diffusion (extracellular to periplasm), encoded by ompC or KPN_02430 or ompN.
- L-Methionine Sulfoxide [extracellular space] <-> L-Methionine Sulfoxide [periplasm]. L-methionine S-oxide diffusion (extracellular), encoded by ompC or KPN_02430 or ompN.
- L-methionine-R-sulfoxide [extracellular space] <-> L-methionine-R-sulfoxide [periplasm]. L-methionine R-oxide diffusion (extracellular), encoded by ompC or KPN_02430 or ompN.
- L-Methionine [extracellular space] <-> L-Methionine [periplasm]. L-methionine transport via diffusion (extracellular to periplasm), encoded by ompC or KPN_02430 or ompN.
- Magnesium [extracellular space] <-> Magnesium [periplasm]. Magnesium (Mg+2) transport via diffusion (extracellular to periplasm), encoded by ompC or KPN_02430 or ompN.
- S-Methyl-L-methionine [extracellular space] <-> S-Methyl-L-methionine [periplasm]. S-methyl-L-methionine transport via diffusion (extracellular to periplasm), encoded by ompC or KPN_02430 or ompN.
- D-Mannitol [extracellular space] <-> D-Mannitol [periplasm]. Mannitol transport via diffusion (extracellular to periplasm), encoded by ompC or KPN_02430 or ompN.
- Manganese [extracellular space] <-> Manganese [periplasm]. Manganese (Mn+2) transport via diffusion (extracellular to periplasm), encoded by ompC or KPN_02430 or ompN.
- Molybdate [extracellular space] <-> Molybdate [periplasm]. Molybdate transport via diffusion (extracellular to periplasm), encoded by ompC or KPN_02430 or ompN.
- Methanesulfonate [extracellular space] <-> Methanesulfonate [periplasm]. Methanesulfonate transport via diffusion (extracellular to periplasm), encoded by ompC or KPN_02430 or ompN.
- Nitrous oxide [extracellular space] <-> Nitrous oxide [periplasm]. Nitrious oxide transport via diffusion (extracellular to periplasm), encoded by ompC or KPN_02430 or ompN.
- Nicotinate [extracellular space] <-> Nicotinate [periplasm]. Nicotinic acid transport via diffusion (extracellular to periplasm), encoded by ompC or KPN_02430 or ompN.
- Sodium [extracellular space] <-> Sodium [periplasm]. Sodium transport via diffusion (extracellular to periplasm), encoded by ompC or KPN_02430 or ompN.
- Ammonium [extracellular space] <-> Ammonium [periplasm]. Ammonia transport via diffusion (extracellular to periplasm), encoded by ompC or KPN_02430 or ompN or KPN_SPONT.
- Nickel [extracellular space] <-> Nickel [periplasm]. Nickel transport via diffusion (extracellular to periplasm), encoded by ompC or KPN_02430 or ompN.
- NMN C11H14N2O8P [extracellular space] <-> NMN C11H14N2O8P [periplasm]. NMN transport via diffusion (extracellular to periplasm), encoded by ompC or KPN_02430 or ompN.
- Nitrite [periplasm] -> Nitrite [extracellular space]. Nitrite transport via diffusion (extracellular to periplasm), encoded by ompC or KPN_02430 or ompN.
- Nitrate [periplasm] -> Nitrate [extracellular space]. Nitrate transport via diffusion (extracellular to periplasm), encoded by ompC or KPN_02430 or ompN.
- Nitric oxide [extracellular space] <-> Nitric oxide [periplasm]. Nitric oxide transport via diffusion (extracellular to periplasm), encoded by ompC or KPN_02430 or ompN.
- Superoxide anion [extracellular space] <-> Superoxide anion [periplasm]. Superoxide anion transport via diffusion (extracellular to periplasm), encoded by ompC or KPN_02430 or ompN.
- O2 [extracellular space] <-> O2 [periplasm]. Oxygen transport via diffusion (extracellular to periplasm), encoded by ompC or KPN_02430 or ompN.
- Octanoate (n-C8:0) [extracellular space] <-> Octanoate (n-C8:0) [periplasm]. Octanoate transport via diffusion (extracellular to periplasm), encoded by ompC or KPN_02430 or ompN.
- Ornithine [extracellular space] <-> Ornithine [periplasm]. Ornithine transport via diffusion (extracellular to periplasm), encoded by ompC or KPN_02430 or ompN.
- Orotate C5H3N2O4 [extracellular space] <-> Orotate C5H3N2O4 [periplasm]. Orotate transport via diffusion (extracellular to periplasm), encoded by ompC or KPN_02430 or ompN.
- Phenylacetaldehyde [extracellular space] <-> Phenylacetaldehyde [periplasm]. Phenethylacetaldehyde transport via diffusion (extracellular to periplasm), encoded by ompC or KPN_02430 or ompN.
- Phenethylamine [periplasm] -> Phenethylamine [extracellular space]. Phenethylamine transport via diffusion (extracellular to periplasm), encoded by ompC or KPN_02430 or ompN.
- L-Phenylalanine [extracellular space] <-> L-Phenylalanine [periplasm]. L-phenylalanine transport via diffusion (extracellular to periplasm), encoded by ompC or KPN_02430 or ompN.
- Phosphate [extracellular space] <-> Phosphate [periplasm]. Phosphate transport via diffusion (extracellular to periplasm), encoded by ompC or KPN_02430 or ompN.
- (R)-Pantothenate [extracellular space] <-> (R)-Pantothenate [periplasm]. Pantothenate transport via diffusion (extracellular to periplasm), encoded by ompC or KPN_02430 or ompN.
- Propanal [extracellular space] <-> Propanal [periplasm]. Propanal transport via diffusion (extracellular to periplasm), encoded by ompC or KPN_02430 or ompN.
- Propionate (n-C3:0) [extracellular space] <-> Propionate (n-C3:0) [periplasm]. Propionate transport via diffusion, encoded by ompC or KPN_02430 or ompN.
- Phenylpropanoate [extracellular space] <-> Phenylpropanoate [periplasm]. 3-phenylpropionate transport via diffusion (extracellular to periplasm), encoded by ompC or KPN_02430 or ompN.
- Phosphonate [extracellular space] <-> Phosphonate [periplasm]. Phosphonate transport via diffusion (extracellular to periplasm), encoded by ompC or KPN_02430 or ompN.
- L-Prolinylglycine [extracellular space] <-> L-Prolinylglycine [periplasm]. L-Prolinylglycine transport via diffusion (extracellular to periplasm), encoded by ompC or KPN_02430 or ompN.
- L-Proline [extracellular space] <-> L-Proline [periplasm]. L-proline transport via diffusion (extracellular to periplasm), encoded by ompC or KPN_02430 or ompN.
- Psicoselysine [extracellular space] <-> Psicoselysine [periplasm]. Psicoselysine transporter via diffusion (extracellular), encoded by ompC or KPN_02430 or ompN.
- O-Phospho-L-serine [extracellular space] <-> O-Phospho-L-serine [periplasm]. Phospho-L-serine transport via diffusion (extracellular to periplasm), encoded by ompC or KPN_02430 or ompN.
- Putrescine [extracellular space] <-> Putrescine [periplasm]. Putrescine transport via diffusion (extracellular to periplasm), encoded by ompC or KPN_02430 or ompN.
- Pyruvate [extracellular space] <-> Pyruvate [periplasm]. Pyruvate transport via diffusion (extracellular to periplasm), encoded by ompC or KPN_02430 or ompN.
- Alpha-D-Ribose 5-phosphate [extracellular space] <-> Alpha-D-Ribose 5-phosphate [periplasm]. Ribose 5-phosphate transport via diffusion (extracellular to periplasm), encoded by ompC or KPN_02430 or ompN.
- D-Ribose [extracellular space] <-> D-Ribose [periplasm]. Ribose transport via diffusion (extracellular to periplasm), encoded by ompC or KPN_02430 or ompN.
- L-Rhamnose [extracellular space] <-> L-Rhamnose [periplasm]. L-rhamnose transport via diffusion (extracellular to periplasm), encoded by ompC or KPN_02430 or ompN.
- D-Sorbitol [extracellular space] <-> D-Sorbitol [periplasm]. D-sorbitol transport via diffusion (extracellular to periplasm), encoded by ompC or KPN_02430 or ompN.
- L-Serine [extracellular space] <-> L-Serine [periplasm]. L-serine transport via diffusion (extracellular to periplasm), encoded by ompC or KPN_02430 or ompN.
- Shikimate [extracellular space] <-> Shikimate [periplasm]. Shikimate transport via diffusion (extracellular to periplasm), encoded by ompC or KPN_02430 or ompN.
- Sulfur dioxide [extracellular space] <-> Sulfur dioxide [periplasm]. SO2 transport via diffusion (extracellular to periplasm), encoded by ompC or KPN_02430 or ompN.
- Sulfite [extracellular space] <-> Sulfite [periplasm]. Sulfite transport via diffusion (extracellular to periplasm), encoded by ompC or KPN_02430 or ompN.
- Sulfate [extracellular space] <-> Sulfate [periplasm]. Sulfate transport via diffusion (extracellular to periplasm), encoded by ompC or KPN_02430 or ompN.
- Spermidine [extracellular space] <-> Spermidine [periplasm]. Spermidine transport via diffusion (extracellular to periplasm), encoded by ompC or KPN_02430 or ompN.
- Succinate [periplasm] -> Succinate [extracellular space]. Succinate transport via diffusion (extracellular to periplasm), encoded by ompC or KPN_02430 or ompN.
- Sulfoacetate [extracellular space] <-> Sulfoacetate [periplasm]. Sulfoaceate transport via diffusion (extracellular to periplasm), encoded by ompC or KPN_02430 or ompN.
- L-tartrate [periplasm] -> L-tartrate [extracellular space]. Tartrate transport via diffusion (extracellular to periplasm), encoded by ompC or KPN_02430 or ompN.
- Taurine C2H7NO3S [extracellular space] <-> Taurine C2H7NO3S [periplasm]. Taurine transport via diffusion (extracellular to periplasm), encoded by ompC or KPN_02430 or ompN.
- Thiocyanate [extracellular space] <-> Thiocyanate [periplasm]. Thiocyanate transport via diffusion (extracellular to periplasm), encoded by ompC or KPN_02430 or ompN.
- Thymidine C10H14N2O5 [extracellular space] <-> Thymidine C10H14N2O5 [periplasm]. Thymidine transport via diffusion (extracellular to periplasm), encoded by ompC or KPN_02430 or ompN.
- Thiamin [extracellular space] <-> Thiamin [periplasm]. Thiamine transport via diffusion (extracellular to periplasm), encoded by ompC or KPN_02430 or ompN.
- L-Threonine O-3-phosphate [extracellular space] <-> L-Threonine O-3-phosphate [periplasm]. Phospho-L-threonine transport via diffusion (extracellular to periplasm), encoded by ompC or KPN_02430 or ompN.
- L-Threonine [periplasm] -> L-Threonine [extracellular space]. L-threonine transport via diffusion (extracellular to periplasm), encoded by ompC or KPN_02430 or ompN.
- Thymine C5H6N2O2 [extracellular space] <-> Thymine C5H6N2O2 [periplasm]. Thymine transport via diffusion (extracellular to periplasm), encoded by ompC or KPN_02430 or ompN.
- Trimethylamine N-oxide [extracellular space] <-> Trimethylamine N-oxide [periplasm]. Trimethylamine N-oxide transport via diffusion (extracellular to periplasm), encoded by ompC or KPN_02430 or ompN.
- Trimethylamine [extracellular space] <-> Trimethylamine [periplasm]. Trimethylamine transport via diffusion (extracellular to periplasm), encoded by ompC or KPN_02430 or ompN.
- Trehalose [extracellular space] <-> Trehalose [periplasm]. Trehalose transport via diffusion (extracellular to periplasm), encoded by ompC or KPN_02430 or ompN.
- L-Tryptophan [extracellular space] <-> L-Tryptophan [periplasm]. L-tryptophan transport via diffusion (extracellular to periplasm), encoded by ompC or KPN_02430 or ompN.
- Thiosulfate [extracellular space] <-> Thiosulfate [periplasm]. Thiosulfate transport via diffusion (extracellular to periplasm), encoded by ompC or KPN_02430 or ompN.
- Tungstate [extracellular space] <-> Tungstate [periplasm]. Tungstate transport via diffusion (extracellular to periplasm), encoded by ompC or KPN_02430 or ompN.
- Tyramine [extracellular space] <-> Tyramine [periplasm]. Tyramine transport via diffusion (extracellular to periplasm), encoded by ompC or KPN_02430 or ompN.
- Phosphotyrosine [extracellular space] <-> Phosphotyrosine [periplasm]. Phopho-L-tyrosine transport via diffusion (extracellular to periplasm), encoded by ompC or KPN_02430 or ompN.
- L-Tyrosine [extracellular space] <-> L-Tyrosine [periplasm]. L-tyrosine transport via diffusion (extracellular to periplasm), encoded by ompC or KPN_02430 or ompN.
- UDP-N-acetyl-D-glucosamine [extracellular space] <-> UDP-N-acetyl-D-glucosamine [periplasm]. UDP-N-acetyl-D-glucosamine transport via diffusion (extracellular to periplasm), encoded by ompC or KPN_02430 or ompN.
- UDP-N-acetyl-D-galactosamine [extracellular space] <-> UDP-N-acetyl-D-galactosamine [periplasm]. UDP-N-acetyl-D-galactosamine transport via diffusion (extracellular to periplasm), encoded by ompC or KPN_02430 or ompN.
- UDPgalactose [extracellular space] <-> UDPgalactose [periplasm]. UDPgalactose transport via diffusion (extracellular to periplasm), encoded by ompC or KPN_02430 or ompN.
- UDP-D-glucuronate [extracellular space] <-> UDP-D-glucuronate [periplasm]. UDP-D-glucuronate transport via diffusion (extracellular to periplasm), encoded by ompC or KPN_02430 or ompN.
- UDPglucose [extracellular space] <-> UDPglucose [periplasm]. UDPglucose transport via diffusion (extracellular to periplasm), encoded by ompC or KPN_02430 or ompN.
- UMP C9H11N2O9P [extracellular space] <-> UMP C9H11N2O9P [periplasm]. UMP transport via diffusion (extracellular to periplasm), encoded by ompC or KPN_02430 or ompN.
- Uracil [extracellular space] <-> Uracil [periplasm]. Uracil transport via diffusion (extracellular to periplasm), encoded by ompC or KPN_02430 or ompN.
- Urea CH4N2O [extracellular space] <-> Urea CH4N2O [periplasm]. Urea transport via diffusion (extracellular to periplasm), encoded by ompC or KPN_02430 or ompN.
- L-Valine [extracellular space] <-> L-Valine [periplasm]. L-valine transport via diffusion (extracellular to periplasm), encoded by ompC or KPN_02430 or ompN.
- Xanthine [extracellular space] <-> Xanthine [periplasm]. Xanthine transport via diffusion (extracellular to periplasm), encoded by ompC or KPN_02430 or ompN.
- Xanthosine 5'-phosphate [extracellular space] <-> Xanthosine 5'-phosphate [periplasm]. XMP transport via diffusion (extracellular to periplasm), encoded by ompC or KPN_02430 or ompN.
- Xanthosine [extracellular space] <-> Xanthosine [periplasm]. Xanthosine transport via diffusion (extracellular to periplasm), encoded by ompC or KPN_02430 or ompN.
- L-Xylulose [extracellular space] <-> L-Xylulose [periplasm]. L-xylulose transport via diffusion (extracellular to periplasm), encoded by ompC or KPN_02430 or ompN.
- D-Xylose [extracellular space] <-> D-Xylose [periplasm]. D-xylose transport via diffusion (extracellular to periplasm), encoded by ompC or KPN_02430 or ompN.
- Zinc [extracellular space] <-> Zinc [periplasm]. Zinc (Zn+2) transport via diffusion (extracellular to periplasm), encoded by ompC or KPN_02430 or ompN.

Subsystem: Transport, Outer Membrane Porin